Microcystis_aeruginosa_DIANCHI905_net_KBase_model (jackmeersman/ComputationalBiologyResearch): Chloroalkane and chloroalkene degradation
Organism: Microcystis aeruginosa FACHB-905 = DIANCHI905
3 reactions and 6 genes.
The model file names no subsystems; reactions are grouped by the subsystem or pathway that their identifiers have in BiGG, VMH, KEGG or MetaCyc, so a group may be only a fragment of its pathway.

- NAD + trans-3-Chloro-2-propene-1-ol <-> NADH + H+ + 3-Chloroallyl aldehyde in the cytosol_0. trans-3-Chloro-2-propene-1-ol:NAD+ oxidoreductase (EC 1.1.1.1), encoded by kb|g.25797.CDS.4859 or kb|g.25797.CDS.1186.
- NAD + cis-3-Chloro-2-propene-1-ol <-> NADH + H+ + cis-3-Chloroallyl aldehyde in the cytosol_0. cis-3-Chloro-2-propene-1-ol:NAD+ oxidoreductase (EC 1.1.1.1), encoded by kb|g.25797.CDS.4859 or kb|g.25797.CDS.1186.
- H2O + Dichloromethane <-> Formaldehyde + 2 H+ + 2 Cl- in the cytosol_0. dichloromethane chloride lyase adding H2O chloride hydrolysing formaldehyde forming (EC 4.5.1.3), encoded by kb|g.25797.CDS.1387 or kb|g.25797.CDS.3667 or kb|g.25797.CDS.4294 or kb|g.25797.CDS.3110.